One subsystem of Path2Models BMID000000142079, a genome-scale metabolic model of Alistipes shahii WAL 8301: 4 reactions and 2 genes.
The model assigns no subsystems; reactions are grouped by the KEGG pathway of their KEGG reaction, so a group may be only a fragment of its pathway. Arrows are two-way because the pipeline did not curate directions.

1. protein N6-(octanoyl)lysine:sulfur sulfurtransferase, EC 2.8.1.8
   2 5'-deoxyadenosine + 2 L-methionine zwitterion + a [lipoyl-carrier protein] N6-lipoyl-L-lysine <-> 2 S-adenosyl-L-methionine + Protein N6-(octanoyl)lysine + 2 a sulfur acceptor  (intracellular)
   Genes: AL1_16250

2. octanoyl-[acp]:protein N6-octanoyltransferase, EC 2.3.1.181
   apoprotein + octanoyl-[acyl-carrier protein] <-> Protein N6-(octanoyl)lysine + holo-[acyl-carrier protein]  (intracellular)
   Genes: AL1_16240

3. lipoyl-[acp]:protein N6-lipoyltransferase, EC 2.3.1.181
   holo-[acyl-carrier protein] + a [lipoyl-carrier protein] N6-lipoyl-L-lysine <-> Lipoyl-[acp] + apoprotein  (intracellular)
   Genes: AL1_16240

4. octanoyl-[acp]:sulfur sulfurtransferase, EC 2.8.1.8
   2 5'-deoxyadenosine + 2 L-methionine zwitterion + Lipoyl-[acp] <-> 2 S-adenosyl-L-methionine + 2 a sulfur acceptor + octanoyl-[acyl-carrier protein]  (intracellular)
   Genes: AL1_16250

Genes: AL1_16250, AL1_16240

Subsystem: Lipoic acid metabolism